Methane metabolism in Salmonella enterica subsp enterica serovar Agona str 57 A 08
Subsystem of AGORA2 Salmonella enterica subsp enterica serovar Agona str 57 A 08, a genome-scale metabolic model of Salmonella enterica subsp enterica serovar Agona str 57 A 08, version 2.01. It holds 5 reactions and 6 genes.

- D-arabino-6-Phospho-hex-3-ulose <=> D-Fructose 6-phosphate in the cytosol. 6-phospho-3-hexuloisomerase (EC 5.3.1.27), encoded by SA57_RS01420 or (SA57_RS05775 or WP_001149561.1).
- alpha,beta-Dihydroxyethyl-ThDP + formaldehyde <=> glycerone + proton + Thiamine diphosphate in the cytosol. alpha,beta-Dihydroxyethyl-TPP:formaldehyde glycolaldehydetransferase, encoded by WP_006893347.1.
- formaldehyde + D-xylulose 5-phosphate(2-) <=> glycerone + Glyceraldehyde 3-phosphate in the cytosol. D-Xylulose-5-phosphate:formaldehyde glycolaldehydetransferase, encoded by WP_006893347.1.
- hydroxymethylglutathione + Nicotinamide adenine dinucleotide <=> S-formylglutathionate(1-) + proton + Nicotinamide adenine dinucleotide - reduced in the cytosol. formaldehyde dehydrogenase (EC 1.1.1, 1.1.1.284), encoded by SA57_RS15640.
- S-(hydroxymethyl)glutathione(1-) + Nicotinamide adenine dinucleotide phosphate <=> S-formylglutathionate(1-) + proton + Nicotinamide adenine dinucleotide phosphate - reduced in the cytosol. S-(hydroxymethyl)glutathione:NADP+ oxidoreductase (EC 1.1.1.284), encoded by WP_000646110.1 or SA57_RS15640.

Genes: SA57_RS01420, SA57_RS05775, WP_001149561.1, WP_006893347.1, SA57_RS15640, WP_000646110.1